phenyl adenosylcobamide biosynthesis from adenosylcobinamide-GDP in an organism or community that the file does not name
Subsystem of ecoli_k12 (kshitijtandon/fisabio-gapseq-workshop), a genome-scale metabolic model of an organism or community that the file does not name. It holds 4 reactions and 2 genes.

reaction | equation | compartment | EC | gene rule | PMID
rxn03150_c0: alpha-ribazole 5-phosphate phosphatase | H2O + alpha-Ribazole 5'-phosphate => Phosphate + alpha-Ribazole | cytosol | 3.1.3.73 | NP_415171.1 | -
rxn03538_c0: Adenosylcobalamin 5'-phosphate synthase | alpha-Ribazole + Adenosylcobinamide-GDP <=> H+ + GMP + Calomide | cytosol | 2.7.8.26 | NP_416496.1 | -
rxn46006_c0: adenosylcobinamide-GDP ribazoletransferase | Adenosylcobinamide-GDP + N1-(5-Phospho-alpha-D-ribosyl)-5-hydroxybenzimidazole => H+ + GMP + Coalpha-[alpha-(5-hydroxybenzimidazolyl)]-Cobeta-adenosylcobamide 5'-phosphate | cytosol | 2.7.8.26 | NP_416496.1 | -
rxn48494_c0: adenosylcobalamin/?-ribazole phosphatase | H2O + Coalpha-[alpha-(5-hydroxybenzimidazolyl)]-Cobeta-adenosylcobamide 5'-phosphate => Phosphate + Coalpha-[alpha-(5-hydroxybenzimidazolyl)]-Cobeta-adenosylcobamide | cytosol | 3.1.3.73 | NP_415171.1 | -